ROS detoxification in Homo sapiens
Subsystem of model_modified (SysBioChalmers/EnzymeConstrained_humanModels), a genome-scale metabolic model of Homo sapiens. It holds 8 reactions and 4 genes.

reaction | equation | compartment | EC | gene rule | PMID
HMR_3960 | 2 H+ + 2 O2- => H2O2 + O2 | cytosol | 1.15.1.1 | SOD3 or SOD2 or SOD1 | -
HMR_3980 | 2 H2O2 => 2 H2O + O2 | cytosol | 1.11.1.6 | CAT | -
HMR_3982 | 2 H2O2 => 2 H2O + O2 | mitochondria | 1.11.1.6 | CAT | -
HMR_4767 | bilirubin + bilirubin-bisglucuronoside => 2 bilirubin-monoglucuronoside | endoplasmic reticulum | 2.4.1.95 | - | -
HMR_8409 | 2 H+ + 2 O2- => H2O2 + O2 | extracellular | 1.15.1.1 | SOD3 | -
HMR_8410 | 2 H+ + 2 O2- => H2O2 + O2 | mitochondria | 1.15.1.1 | SOD2 | -
HMR_8413 | 2 H+ + 2 O2- => H2O2 + O2 | nucleus | 1.15.1.1 | SOD1 | -
HMR_8415 | 2 H+ + 2 O2- => H2O2 + O2 | peroxisome | 1.15.1.1 | SOD1 | -